Sulfur cycle - Nautilia sp. PV-1
KEGG pathway nap01320
Organism: Nautilia sp. PV-1 (Prokaryotes > Bacteria > Campylobacterota > Nautilia)
Genes are placed on KEGG's reference pathway by orthology. The organism may not use every step.
Class: Pathway map

[Reactions]
Sulfate => Adenylyl sulfate. ATP + Sulfate <=> Diphosphate + Adenylyl sulfate (R00529, EC 2.7.7.4). Catalysed by sulfate adenylyltransferase subunit 1: C3L23_08650; sulfate adenylyltransferase subunit 2: C3L23_08655; sulfate adenylyltransferase: C3L23_01755.
Adenylyl sulfate => 3'-Phosphoadenylyl sulfate. ATP + Adenylyl sulfate <=> ADP + 3'-Phosphoadenylyl sulfate (R00509, EC 2.7.1.25). Catalysed by adenylylsulfate kinase: cysC (C3L23_08660).
Hydrogen sulfide => L-Cysteine. O-Acetyl-L-serine + Hydrogen sulfide <=> L-Cysteine + Acetate (R00897, EC 2.5.1.47). Catalysed by cysteine synthase: C3L23_08190.
Links Tetrathionate and Thiosulfate. Tetrathionate + 2 e- <=> 2 Thiosulfate (R10150). Catalysed by tetrathionate reductase subunit A: C3L23_06795.

[Modules complete in this genome]
Cysteine biosynthesis, serine => cysteine (M00021)
